One subsystem of Dyadobacter_sp_SG02 (AuReMe/HoloInteract), a genome-scale metabolic model of Dyadobacter sp. SG02: 7 reactions and 10 genes.

reaction | equation | compartment | EC | gene rule | PMID
phosphopyruvate hydratase | 2-phospho-D-glycerate ⇌ phosphoenolpyruvate + H2O | cytosol | - | BMW93_RS19430 | -
pyruvate kinase | H+ + phosphoenolpyruvate + ADP → pyruvate + ATP | cytosol | - | BMW93_RS22870 | -
2,3-bisphosphoglycerate-independent phosphoglycerate mutase | 2-phospho-D-glycerate ⇌ 3-phospho-D-glycerate | cytosol | - | BMW93_RS19440 | -
transketolase | D-sedoheptulose 7-phosphate + D-glyceraldehyde 3-phosphate ⇌ D-ribose 5-phosphate + D-xylulose 5-phosphate | cytosol | - | (BMW93_RS28470) or (BMW93_RS01860) or (BMW93_RS08845) or (BMW93_RS01870) | -
ribose 5-phosphate isomerase B | D-ribose 5-phosphate ⇌ D-ribulose 5-phosphate | cytosol | - | (BMW93_RS02985) or (BMW93_RS28790) | -
ribulose-phosphate 3-epimerase | D-ribulose 5-phosphate ⇌ D-xylulose 5-phosphate | cytosol | - | BMW93_RS01840 | -
transketolase | D-erythrose 4-phosphate + D-xylulose 5-phosphate ⇌ β-D-fructofuranose 6-phosphate + D-glyceraldehyde 3-phosphate | cytosol | - | (BMW93_RS28470) or (BMW93_RS01860) or (BMW93_RS08845) or (BMW93_RS01870) | -

Genes: BMW93_RS28470, BMW93_RS01860, BMW93_RS08845, BMW93_RS01870, BMW93_RS19430, BMW93_RS19440, BMW93_RS22870, BMW93_RS02985, BMW93_RS28790, BMW93_RS01840

Subsystem: Rubisco shunt